glycerol-3-phosphate to fumarate electron transfer in Isoalcanivorax pacificus
Subsystem of Alcanivorax-pacificus (paromita98/RECONSTRUCTION-OF-GENOME-SCALE-METABOLIC-MODEL), a genome-scale metabolic model of Isoalcanivorax pacificus. It holds 13 reactions and 2 genes.

reaction | equation | compartment | EC | gene rule | PMID
glycerol-3-phosphate dehydrogenase (menaquinone 7) | Glycerol-3-phosphate + Menaquinone 7 => Glycerone-phosphate + mql7 | cytosol | 1.1.5.3 | - | -
sn-glycerol 3-phosphate:ubiquinone-8 oxidoreductase | Glycerol-3-phosphate + Ubiquinone-8 => Glycerone-phosphate + Ubiquinol-8 | cytosol | 1.1.5.3 | - | -
glycerol-3-phosphate dehydrogenase (methylmenaquinone 7) | Glycerol-3-phosphate + methylmenaquinone 7 => Glycerone-phosphate + methymenaquinol 7 | cytosol | 1.1.5.3 | - | -
sn-glycerol 3-phosphate:ubiquinone oxidoreductase | Glycerol-3-phosphate + Q => Glycerone-phosphate + QH2 | cytosol | 1.1.5.3 | - | -
sn-glycerol 3-phosphate:quinone oxidoreductase | Glycerol-3-phosphate + Chinone => Glycerone-phosphate + Quinol | cytosol | 1.1.5.3 | - | -
fumarate reductase | Fumarate + Menaquinol 8 => Succinate + Menaquinone 8 | cytosol | 1.3.5.1 | NZ_CP004387_1_1780771_1782543 or NZ_CP004387_1_1782562_1783269 | -
fumarate reductase complex (i.e. FRD, involved in anaerobic respiration, repressed in aerobic respiration) | Succinate + Ubiquinone-8 => Fumarate + Ubiquinol-8 | cytosol | 1.3.5.1 | NZ_CP004387_1_1780771_1782543 or NZ_CP004387_1_1782562_1783269 | -
fumarate reductase | Fumarate + 2-Demethylmenaquinol 8 => Succinate + 2-Demethylmenaquinone 8 | cytosol | 1.3.5.1 | NZ_CP004387_1_1780771_1782543 or NZ_CP004387_1_1782562_1783269 | -
Succinic dehydrogenase | Succinate + Ubiquinone-6 => Fumarate + Ubiquinol-6 | cytosol | 1.3.5.1 | NZ_CP004387_1_1780771_1782543 or NZ_CP004387_1_1782562_1783269 | -
succinate dehydrogenase (menaquinol 7:0 proton) | Fumarate [cytosol] + mql7 [extracellular space] <=> Succinate [cytosol] + Menaquinone 7 [extracellular space] | several | 1.3.5.1 | NZ_CP004387_1_1780771_1782543 or NZ_CP004387_1_1782562_1783269 | -
succinate dehydrogenase (methylmenaquinol 7: 0proton) | Fumarate [cytosol] + methymenaquinol 7 [extracellular space] => Succinate [cytosol] + methylmenaquinone 7 [extracellular space] | several | 1.3.5.1 | NZ_CP004387_1_1780771_1782543 or NZ_CP004387_1_1782562_1783269 | -
anaerobic glycerol-3-phosphate dehydrogenase | Glycerol-3-phosphate + 2-Demethylmenaquinone 8 => Glycerone-phosphate + 2-Demethylmenaquinol 8 | cytosol | 1.1.5.3 | - | -
glycerol-3-phosphate dehydrogenase (menaquinone-8) | Glycerol-3-phosphate + Menaquinone 8 => Glycerone-phosphate + Menaquinol 8 | cytosol | 1.1.5.3 | - | -